# Cardiolipin Biosynthesis CL(15:1(11Z)/15:1(9Z)/18:1(11Z)/22:1(11Z)) (SMP0011136, PW011994)

Organism: Saccharomyces cerevisiae
Category: Metabolite Pathway / Metabolic

## Reactions and transport
1. Hydrogen Ion + Glycerone phosphate + NADPH => NADP + Glycerol 3-phosphate
2. (2E)-Hexadecenoyl-CoA + Glycerol 3-phosphate => Coenzyme A + 1-palmitoylglycerol 3-phosphate; catalyst: Glycerol-3-phosphate O-acyltransferase (GPT2, SCT1)
3. Palmityl-CoA + 1-palmitoylglycerol 3-phosphate => Coenzyme A + PA(15:1(11Z)/15:1(9Z)); catalyst: oleoyl-CoA: lysophosphatidate acyltransferase (LOA1, ALE1, TGL4, SLC1, TGL5)
4. Transport: PA(15:1(11Z)/15:1(9Z)) [Endoplasmic Reticulum] => PA(15:1(11Z)/15:1(9Z)) [Mitochondrial Outer Membrane]; transporter: ERMES COMPLEX (MMM1, MDM12, MDM10, MDM34)
5. Transport: PA(15:1(11Z)/15:1(9Z)) [Mitochondrial Outer Membrane] => PA(15:1(11Z)/15:1(9Z)) [Inner Membrane]; transporter: Ups1/Mdm35p heterodimer (UPS1, MDM35)
6. Cytidine triphosphate + PA(15:1(11Z)/15:1(9Z)) + Hydrogen Ion => CDP-DG(15:1(11Z)/15:1(9Z)) + Pyrophosphate; catalyst: Phosphatidate cytidylyltransferase (CDS1, TAM41); EC 2.7.7.41
7. CDP-DG(15:1(11Z)/15:1(9Z)) + Glycerol 3-phosphate => Cytidine monophosphate + Hydrogen Ion + PGP(15:1(11Z)/15:1(9Z)); catalyst: CDP-diacylglycerol--glycerol-3-phosphate 3-phosphatidyltransferase (PGS1); EC 2.7.8.5
8. Water + PGP(15:1(11Z)/15:1(9Z)) => PG(15:1(11Z)/15:1(9Z)) + Phosphate; catalyst: Phosphatidylglycerophosphatase GEP4, mitochondrial (GEP4); EC 3.1.3.27
9. PG(15:1(11Z)/15:1(9Z)) + CDP-DG(16:0/16:0) => Cytidine monophosphate + Hydrogen Ion + CL(15:1(11Z)/15:1(9Z)/18:1(11Z)/22:1(11Z)); catalyst: Cardiolipin synthase (CMP-forming) (CRD1); EC 2.7.8.41
10. CL(15:1(11Z)/15:1(9Z)/18:1(11Z)/22:1(11Z)) => CL(15:1(11Z)/15:1(9Z)/18:1(11Z)/22:1(11Z)) (the change is not specified)
11. CL(15:1(11Z)/15:1(9Z)/18:1(11Z)/22:1(11Z)) => 1-MLCL(0:0/16:0/16:0/16:0); catalyst: lipase Cldp1 (CENPK1137D_3078)
12. 1-MLCL(0:0/16:0/16:0/16:0) => 2-MLCL(16:0/16:0/16:0/0:0)
13. 2-MLCL(16:0/16:0/16:0/0:0) => 2-MLCL(16:0/16:0/16:0/0:0) (the change is not specified)
14. 2-MLCL(16:0/16:0/16:0/0:0) => CL(15:1(11Z)/15:1(9Z)/18:1(11Z)/22:1(11Z)); catalyst: transacylase Taz1p (CENPK1137D_1833)

## Proteins
Glycerol-3-phosphate O-acyltransferase 2 (GPT2, P36148); Glycerol-3-phosphate O-acyltransferase 1 (SCT1, P32784); acyl-CoA:lyso-phospholipid acyltransferase (ALE1, Q08548); Probable 1-acyl-sn-glycerol-3-phosphate acyltransferase (SLC1, P33333); Lipase 4 (TGL4, P36165); Lysophosphatidic acid:oleoyl-CoA acyltransferase 1 (LOA1, Q06508); Lipase 5 (TGL5, Q12043); CDP-diacylglycerol--glycerol-3-phosphate 3-phosphatidyltransferase (PGS1, P25578); Phosphatidate cytidylyltransferase, mitochondrial (TAM41, P53230); Phosphatidylglycerophosphatase GEP4, mitochondrial (GEP4, P38812); Protein UPS1, mitochondrial (UPS1, Q05776); Mitochondrial distribution and morphology protein 34 (MDM34, P53083); Phosphatidate cytidylyltransferase (CDS1, P38221); Mitochondrial distribution and morphology protein 35 (MDM35, O60200); Maintenance of mitochondrial morphology protein 1 (MMM1, P41800); Mitochondrial distribution and morphology protein 10 (MDM10, P18409); Mitochondrial distribution and morphology protein 12 (MDM12, Q92328); Cardiolipin synthase (CMP-forming) (CRD1, Q07560); lipase Cldp1 (CENPK1137D_3078, N1P9W4); transacylase Taz1p (CENPK1137D_1833, N1NWI7)

## Metabolites
(2E)-Hexadecenoyl-CoA; 1-MLCL(0:0/16:0/16:0/16:0); 1-palmitoylglycerol 3-phosphate; 2-MLCL(16:0/16:0/16:0/0:0); CDP-DG(15:1(11Z)/15:1(9Z)); CDP-DG(16:0/16:0); CL(15:1(11Z)/15:1(9Z)/18:1(11Z)/22:1(11Z)); Coenzyme A; Cytidine monophosphate; Cytidine triphosphate; Glycerol 3-phosphate; Glycerone phosphate; Hydrogen Ion; NADP; NADPH; PA(15:1(11Z)/15:1(9Z)); PG(15:1(11Z)/15:1(9Z)); PGP(15:1(11Z)/15:1(9Z)); Palmityl-CoA; Phosphate; Pyrophosphate; Water

## Description
The biosynthesis of cardiolipin (CL) begins in the endoplasmic reticulum. Glycerone phosphate interacts with an NADPH resulting in the release of NADP and glycerol 3-phosphate. Glycerol 3-phosphate reacts with glycerol-3-phosphate O-acyltransferase resulting in the release of 1-acyl-sn-glycerol 3-phosphate (lysophosphatidic acid or LysoPA). The resulting compound reacts with an acyl-CoA via lysophosphatidate acyltransferase, resulting in the release of a phosphatidic acid (PA or 1,2-diacyl-sn-glycerol 3-phosphate). Phosphatidic acid is transported to the mitochondrial outer membrane. Once in, it gets transported into the mitochondrial inner membrane. The phosphatidic acid reacts with cytidine triphosphate through a phosphatidate cytidyltransferase resulting in the release of a CDP-diacylglycerol (CDP-DG). The resulting compound reacts with a glycerol 3-phosphate through a CDP-diacylglycerol-glycerol-3-phosphate 3-phosphatidyltransferase resulting in the release of cytidine monophosphate and phosphatidylglycerophosphate (PGP). PGP reacts with phosphatidylglycerophosphatase GEP4 resulting in the release of phosphatidylglycerol (PG). PG reacts with a CDP-DG through a cardiolipin synthase resulting in the release of CL and cytidine monophosphate. Cardiolipin remodelling begins with the removal of an acyl chain to form 1-monolysocardiolipin (1-MLCL) via the lipase Cld1p. This is followed by the enzyme Taz1p transferring an acyl chain from a phospholipid (e.g. phosphatidylcholine) to reform cardiolipin.

## References
PMID 8196651, PMID 7961476, PMID 15210723, PMID 7476212, PMID 8789261, PMID 9169874, PMID 11544256, PMID 8196765, PMID 24374639, PMID 7608137, PMID 1332308, PMID 8972579, PMID 8203164